Pantothenate and CoA biosynthesis in Arabidopsis thaliana
Subsystem of Model Exported from COBRA Toolbox (emilpaulitz/PCM), a genome-scale metabolic model of Arabidopsis thaliana. It holds 7 reactions and 11 genes.

1. L-Valine:2-oxoglutarate aminotransferase (R01214), EC 2.6.1.42
   alpha-Ketoglutarate, 2-Oxoglutarate + L-Valine <-> Glutamate + 3-Methyl-2-oxobutanoate  (chloroplast)
   Genes: LOC116251584 or LOC116261517

2. (R)-2,3-Dihydroxy-3-methylbutanoate hydro-lyase (R04441), EC 4.2.1.9
   (R)-2,3-dihydroxy-3-methylbutanoate <-> H2O, water + 3-Methyl-2-oxobutanoate  (chloroplast)
   Genes: LOC116257613 or lcl_NC_045144.1_prot_XP_031490407.1_886 or lcl_NC_045144.1_prot_XP_031490408.1_887 or lcl_NC_045144.1_prot_XP_049934762.1_885

3. 3-aminopropanal:NAD+ oxidoreductase (R00904), EC 1.2.1.19, 1.2.1.3, 1.2.1.5
   H2O, water + NAD+ + 3-Aminopropanal -> NADH + H+, proton + beta-Alanine  (chloroplast)
   Genes: ALDH3I1 [At4g34240] or ALDH10A8 [At1g74920]
   Note: Imported from aragem model, gpr from Uniprot

4. (R)-2,3-dihydroxy-3-methylbutanoate:NADP+ oxidoreductase (isomerizing) (R04439), EC 1.1.1.86
   NADP+ + (R)-2,3-dihydroxy-3-methylbutanoate <-> NADPH + H+, proton + 2-Acetolactate  (chloroplast)
   Genes: LOC116266783 or lcl_NC_045150.1_prot_XP_031503997.1_797

5. 5,6-Dihydrouracil:NADP+ oxidoreductase (R00978), EC 1.3.1.2
   NADP+ + 5,6-Dihydrouracil <-> NADPH + H+, proton + Uracil  (chloroplast)
   Genes: PYD1 [At3g17810]

6. 3-ureidopropanoate amidohydrolase (R00905), EC 3.5.1.6
   H2O, water + H+, proton + 3-Ureidopropionate -> CO2, carbon dioxide + Ammonia + beta-Alanine  (chloroplast)
   Genes: unknown gene
   Note: Evidence and GPR from Uniprot or BRENDA

7. 5,6-dihydrouracil amidohydrolase (R02269), EC 3.5.2.2
   H2O, water + 5,6-Dihydrouracil <-> 3-Ureidopropionate  (chloroplast)
   Genes: unknown gene
   Note: Evidence and GPR from Uniprot or BRENDA